Path2Models BMID000000141832: Starch and sucrose metabolism
Organism: Leptospira interrogans serogroup Icterohaemorrhagiae serovar Lai (strain 56601)
12 reactions and 12 genes.
The model assigns no subsystems; reactions are grouped by the KEGG pathway of their KEGG reaction, so a group may be only a fragment of its pathway. Arrows are two-way because the pipeline did not curate directions.

reaction | equation | compartment | EC | gene rule | PMID
MNXR35757_i: alpha-D-Glucose 6-phosphate ketol-isomerase | beta-D-fructofuranose 6-phosphate(2-) ⇌ alpha-D-glucose 6-phosphate(2-) | intracellular | 5.3.1.9 | LA_3888 or MetaCyc_GJBB_3084_MONOMER | -
MNXR14890_i: ATP:alpha-D-glucose 6-phosphotransferase | H(+) + alpha-D-glucose 6-phosphate(2-) + ADP ⇌ ATP + alpha-D-glucose | intracellular | 2.7.1.1, 2.7.1.2 | LA_1437 | -
MNXR11052_i: sucrose alpha-glucohydrolase | sucrose + H2O ⇌ beta-D-fructofuranose + alpha-D-glucose | intracellular | 3.2.1.20, 3.2.1.21, 3.2.1.22, 3.2.1.26, 3.2.1.48 | LA_2944 | -
MNXR14508_i: maltose glucohydrolase | maltose + H2O ⇌ 2 alpha-D-glucose | intracellular | 3.2.1.20 | LA_2944 | -
MNXR14893_i: 1,4-alpha-D-Glucan glucohydrolase | starch + H2O ⇌ starch + alpha-D-glucose | intracellular | 3.2.1.10, 3.2.1.3 | LA_1466 | -
MNXR58100_i: Isomaltose 6-alpha-D-glucanohydrolase | H2O + isomaltose ⇌ D-glucopyranose + alpha-D-glucose | intracellular | 3.2.1.10, 3.2.1.21 | LA_1466 or MetaCyc_GJBB_1169_MONOMER | -
MNXR14892_i: alpha-D-Glucose 6-phosphate phosphohydrolase | H2O + alpha-D-glucose 6-phosphate(2-) ⇌ phosphate + alpha-D-glucose | intracellular | 3.1.3.9 | LA_1437 | -
MNXR59801_i: 1,4-alpha-D-Glucan:1,4-alpha-D-glucan 4-alpha-D-glycosyltransferase | maltose ⇌ D-glucopyranose + linear maltodextrin | intracellular | 2.4.1.25 | LA_2944 | -
MNXR34277_i: alpha-D-Glucose 1-phosphate 1,6-phosphomutase | alpha-D-glucose 6-phosphate(2-) ⇌ alpha-D-glucose 1-phosphate(2-) | intracellular | 5.4.2.10, 5.4.2.2, 5.4.2.5, 5.4.2.6, 5.4.2.8 | MetaCyc_GJBB_1747_MONOMER | -
MNXR37123_i: UTP:alpha-D-glucose-1-phosphate uridylyltransferase | H(+) + diphosphate(3-) + UDP-D-glucose(2-) ⇌ H(+) + UTP (3-) + alpha-D-glucose 1-phosphate(2-) | intracellular | 2.7.7.9 | LB_262 or MetaCyc_GJBB_3663_MONOMER | -
MNXR33817_i: CTP:alpha-D-glucose-1-phosphate cytidylyltransferase | H(+) + diphosphate(3-) + CDP-D-glucose(2-) ⇌ H(+) + CTP(3-) + alpha-D-glucose 1-phosphate(2-) | intracellular | 2.7.7.33 | LA_1631 | -
MNXR24865_i: UDP-glucose:NAD+ 6-oxidoreductase | H2O + UDP-D-glucose(2-) + 2 NAD(+) ⇌ 3 H(+) + 2 NADH(2-) + UDP-alpha-D-glucuronate(3-) | intracellular | 1.1.1.22 | LA_1459 or MetaCyc_GJBB_1163_MONOMER | -